One subsystem of EC_HMR_wBiomass (SysBioChalmers/EnzymeConstrained_humanModels), a genome-scale metabolic model of Homo sapiens: 26 reactions.
The model file names no subsystems; reactions are grouped by the subsystem or pathway that their identifiers have in BiGG, VMH, KEGG or MetaCyc, so a group may be only a fragment of its pathway.

1. HMR_2437
   linoleate + O2 => 9(S)-HPODE  (cytosol)

2. HMR_2439
   linoleate + O2 => 11-HpODE  (cytosol)

3. HMR_2442
   13(S)-HPODE + H2O => 4-hydroperoxy-2-nonenal + nonanoic acid  (cytosol)

4. HMR_2453
   4-hydroperoxy-2-nonenal => 4-oxo-2-nonenal + H2O  (cytosol)

5. (reversible)
   4-oxo-2-nonenal + azelaic acid + 2 H+ => 1-hydroperoxy-8-carboxyoctyl-3,4-epoxynon-(2E)-enyl-ether  (cytosol)

6. HMR_2451
   1-hydroperoxy-8-carboxyoctyl-3,4-epoxynon-(2E)-enyl-ether => 4-oxo-2-nonenal + azelaic acid + 2 H+  (cytosol)

7. (reversible)
   4-oxo-2-nonenal + H2O => 4-hydroperoxy-2-nonenal  (cytosol)

8. (reversible)
   4-hydroperoxy-2-nonenal + nonanoic acid => 13(S)-HPODE + H2O  (cytosol)

9. HMR_2443
   13(S)-HPODE + ferricytochrome C => 13-oxy-radical-octadecadienoate + ferrocytochrome C + H+  (cytosol)

10. (reversible)
   13-oxy-radical-octadecadienoate + ferrocytochrome C + H+ => 13(S)-HPODE + ferricytochrome C  (cytosol)

11. HMR_2447
   12,13-epoxy-9-alkoxy-(10E)-octadecenoate + ferricytochrome C + H+ => 12,13-epoxy-9-hydroperoxy-(10E)-octadecenoate + ferrocytochrome C  (cytosol)

12. HMR_2446
   12,13-epoxy-9-hydroperoxy-(10E)-octadecenoate + monodehydroascorbate => 12,13-epoxylinoleic acid-radical + ascorbate + O2  (cytosol)

13. HMR_2445
   12,13-epoxylinoleic acid-radical => 13-oxy-radical-octadecadienoate  (cytosol)

14. (reversible)
   13-oxy-radical-octadecadienoate => 13-oxo-(9Z,11E)-tridecadienoate + pentyl radical  (cytosol)

15. HMR_2444
   13-oxo-(9Z,11E)-tridecadienoate + pentyl radical => 13-oxy-radical-octadecadienoate  (cytosol)

16. (reversible)
   13-oxy-radical-octadecadienoate => 12,13-epoxylinoleic acid-radical  (cytosol)

17. (reversible)
   12,13-epoxylinoleic acid-radical + ascorbate + O2 => 12,13-epoxy-9-hydroperoxy-(10E)-octadecenoate + monodehydroascorbate  (cytosol)

18. (reversible)
   12,13-epoxy-9-hydroperoxy-(10E)-octadecenoate + ferrocytochrome C => 12,13-epoxy-9-alkoxy-(10E)-octadecenoate + ferricytochrome C + H+  (cytosol)

19. HMR_2448
   12,13-epoxy-9-alkoxy-(10E)-octadecenoate => octanoate radical + trans-4,5-epoxy-(2E)-decenal  (cytosol)

20. (reversible)
   octanoate radical + trans-4,5-epoxy-(2E)-decenal => 12,13-epoxy-9-alkoxy-(10E)-octadecenoate  (cytosol)

21. HMR_2449
   12,13-epoxy-9-alkoxy-(10E)-octadecenoate + H2O => 9,10-12,13-diepoxy-octadecanoate + hydroxide  (cytosol)

22. HMR_2450
   9,10-12,13-diepoxy-octadecanoate + O2 => 1-hydroperoxy-8-carboxyoctyl-3,4-epoxynon-(2E)-enyl-ether  (cytosol)

23. HMR_2452
   1-hydroperoxy-8-carboxyoctyl-3,4-epoxynon-(2E)-enyl-ether => 3,4-epoxynonanal + azelaic acid  (cytosol)

24. HMR_2454
   3,4-epoxynonanal => 4-hydroxy-2-nonenal  (cytosol)

25. (reversible)
   4-hydroxy-2-nonenal => 3,4-epoxynonanal  (cytosol)

26. (reversible)
   3,4-epoxynonanal + azelaic acid => 1-hydroperoxy-8-carboxyoctyl-3,4-epoxynon-(2E)-enyl-ether  (cytosol)

Subsystem: Linoleate metabolism